Pathway: Biosynthesis of amino acids - Pleomorphomonas sp. SM30
KEGG pathway pleo01230
Organism: Pleomorphomonas sp. SM30 (Prokaryotes > Bacteria > Alphaproteobacteria > Pleomorphomonas)
Derived from the reference map by orthology, which does not show that the pathway is active here.
Class: Pathway map

This map presents a modular architecture of the biosynthesis pathways of twenty amino acids, which may be viewed as consisting of the core part and its extensions. The core part is the KEGG module for conversion of three-carbon compounds from glyceraldehyde-3P to pyruvate, together with the pathways around serine and glycine. This KEGG module is the most conserved one in the KEGG MODULE database and is found in almost all the completely sequenced genomes. The extensions are the pathways containing the reaction modules RM001, RM033, RM032, and RM002 for biosynthesis of branched-chain amino acids (left) and basic amino acids (bottom), and the pathways for biosynthesis of histidine and aromatic amino acids (top right). It is interesting to note that the so-called essential amino acids that cannot be synthesized in human and other organisms generally appear in these extensions. Furthermore, the bottom extension of basic amino acids appears to be most divergent containing multiple pathways for lysine biosynthesis and multiple gene sets for arginine biosynthesis.

[Valine/isoleucine biosynthesis, pyruvate => valine / 2-oxobutanoate => isoleucine (module M00019, complete in this genome)]
(1) Pyruvate => (S)-2-Acetolactate. (S)-2-Acetolactate + CO2 <=> 2 Pyruvate (R00226, EC 2.2.1.6). Catalysed by acetolactate synthase I/II/III large subunit: ilvG_1 (OHA_1_00688), alsS (OHA_1_01385), ilvX (OHA_1_02661), ilvG_2 (OHA_1_03628), ilvI (OHA_1_04212), ilvG (OHA_2_00001); acetolactate synthase I/III small subunit: ilvH (OHA_1_04213).
(2) (S)-2-Acetolactate <=> 3-Hydroxy-3-methyl-2-oxobutanoic acid (R05071, EC 1.1.1.86). Catalysed by ketol-acid reductoisomerase: ilvC (OHA_1_04219).
(3) 3-Hydroxy-3-methyl-2-oxobutanoic acid => (R)-2,3-Dihydroxy-3-methylbutanoate. (R)-2,3-Dihydroxy-3-methylbutanoate + NADP+ <=> 3-Hydroxy-3-methyl-2-oxobutanoic acid + NADPH + H+ (R04440, EC 1.1.1.86). Catalysed by ketol-acid reductoisomerase: ilvC.
Alternative to steps 2-3: (S)-2-Acetolactate => (R)-2,3-Dihydroxy-3-methylbutanoate. (R)-2,3-Dihydroxy-3-methylbutanoate + NADP+ <=> (S)-2-Acetolactate + NADPH + H+ (R04439, EC 1.1.1.86). Catalysed by ketol-acid reductoisomerase: ilvC.
(4) (R)-2,3-Dihydroxy-3-methylbutanoate => 3-Methyl-2-oxobutanoic acid. (R)-2,3-Dihydroxy-3-methylbutanoate <=> 3-Methyl-2-oxobutanoic acid + H2O (R04441, EC 4.2.1.9). Catalysed by dihydroxy-acid dehydratase: ilvD (OHA_1_03759).
(5) 3-Methyl-2-oxobutanoic acid <=> L-Valine. L-Valine + 2-Oxoglutarate <=> 3-Methyl-2-oxobutanoic acid + L-Glutamate (R01214, EC 2.6.1.42). Catalysed by branched-chain amino acid aminotransferase: dat_2 (OHA_1_00946), ilvE_1 (OHA_1_01685), ilvE_2 (OHA_1_02202), ilvE_3 (OHA_1_03913).
(6) New starting compound: 2-Oxobutanoate => (S)-2-Aceto-2-hydroxybutanoate. Pyruvate + 2-Oxobutanoate <=> (S)-2-Aceto-2-hydroxybutanoate + CO2 (R08648, EC 2.2.1.6). Catalysed by acetolactate synthase I/II/III large subunit: ilvG_1, alsS, ilvX, ilvG_2, ilvI, ilvG; acetolactate synthase I/III small subunit: ilvH.
(7) (S)-2-Aceto-2-hydroxybutanoate <=> (R)-3-Hydroxy-3-methyl-2-oxopentanoate (R05069, EC 1.1.1.86). Catalysed by ketol-acid reductoisomerase: ilvC.
(8) (R)-3-Hydroxy-3-methyl-2-oxopentanoate => (R)-2,3-Dihydroxy-3-methylpentanoate. (R)-2,3-Dihydroxy-3-methylpentanoate + NADP+ <=> (R)-3-Hydroxy-3-methyl-2-oxopentanoate + NADPH + H+ (R05068, EC 1.1.1.86). Catalysed by ketol-acid reductoisomerase: ilvC.
(9) (R)-2,3-Dihydroxy-3-methylpentanoate => (S)-3-Methyl-2-oxopentanoic acid. (R)-2,3-Dihydroxy-3-methylpentanoate <=> (S)-3-Methyl-2-oxopentanoic acid + H2O (R05070, EC 4.2.1.9). Catalysed by dihydroxy-acid dehydratase: ilvD.
(10) (S)-3-Methyl-2-oxopentanoic acid <=> L-Isoleucine. L-Isoleucine + 2-Oxoglutarate <=> (S)-3-Methyl-2-oxopentanoic acid + L-Glutamate (R02199, EC 2.6.1.42). Catalysed by branched-chain amino acid aminotransferase: dat_2, ilvE_1, ilvE_2, ilvE_3.

[Lysine biosynthesis, succinyl-DAP pathway, aspartate => lysine (module M00016, complete in this genome)]
(1) L-Aspartate => 4-Phospho-L-aspartate. ATP + L-Aspartate <=> ADP + 4-Phospho-L-aspartate (R00480, EC 2.7.2.4). Catalysed by aspartate kinase: lysC (OHA_1_03457).
(2) 4-Phospho-L-aspartate => L-Aspartate 4-semialdehyde. L-Aspartate 4-semialdehyde + Orthophosphate + NADP+ <=> 4-Phospho-L-aspartate + NADPH + H+ (R02291, EC 1.2.1.11). Catalysed by aspartate-semialdehyde dehydrogenase: asd2 (OHA_1_03807).
(3) L-Aspartate 4-semialdehyde => (2S,4S)-4-Hydroxy-2,3,4,5-tetrahydrodipicolinate. L-Aspartate 4-semialdehyde + Pyruvate <=> (2S,4S)-4-Hydroxy-2,3,4,5-tetrahydrodipicolinate + H2O (R10147, EC 4.3.3.7). Catalysed by 4-hydroxy-tetrahydrodipicolinate synthase: dapA (OHA_1_00883), araD (OHA_1_01948), dapA (OHA_2_00037).
(4) (2S,4S)-4-Hydroxy-2,3,4,5-tetrahydrodipicolinate => 2,3,4,5-Tetrahydrodipicolinate. 2,3,4,5-Tetrahydrodipicolinate + NAD+ + H2O <=> (2S,4S)-4-Hydroxy-2,3,4,5-tetrahydrodipicolinate + NADH + H+ (R04198, EC 1.17.1.8). Catalysed by 4-hydroxy-tetrahydrodipicolinate reductase: dapB_1 (OHA_1_03596), dapB_2 (OHA_1_03745). Alternatively: 2,3,4,5-Tetrahydrodipicolinate + NADP+ + H2O <=> (2S,4S)-4-Hydroxy-2,3,4,5-tetrahydrodipicolinate + NADPH + H+ (R04199, EC 1.17.1.8). Catalysed by 4-hydroxy-tetrahydrodipicolinate reductase: dapB_1, dapB_2.
(5) 2,3,4,5-Tetrahydrodipicolinate => N-Succinyl-2-L-amino-6-oxoheptanedioate. Succinyl-CoA + 2,3,4,5-Tetrahydrodipicolinate + H2O <=> CoA + N-Succinyl-2-L-amino-6-oxoheptanedioate (R04365, EC 2.3.1.117). Catalysed by 2,3,4,5-tetrahydropyridine-2,6-dicarboxylate N-succinyltransferase: dapD (OHA_1_03775).
(6) N-Succinyl-2-L-amino-6-oxoheptanedioate => N-Succinyl-LL-2,6-diaminoheptanedioate. N-Succinyl-LL-2,6-diaminoheptanedioate + 2-Oxoglutarate <=> N-Succinyl-2-L-amino-6-oxoheptanedioate + L-Glutamate (R04475, EC 2.6.1.17). Catalysed by acetylornithine/N-succinyldiaminopimelate aminotransferase: aruC (OHA_1_03335); N-succinyldiaminopimelate aminotransferase: ybdL (OHA_1_01339).
(7) N-Succinyl-LL-2,6-diaminoheptanedioate => LL-2,6-Diaminoheptanedioate. N-Succinyl-LL-2,6-diaminoheptanedioate + H2O <=> Succinate + LL-2,6-Diaminoheptanedioate (R02734, EC 3.5.1.18). Catalysed by succinyl-diaminopimelate desuccinylase: argE_2 (OHA_1_00642), dapE_2 (OHA_1_02276).
(8) LL-2,6-Diaminoheptanedioate <=> meso-2,6-Diaminoheptanedioate (R02735, EC 5.1.1.7). Catalysed by diaminopimelate epimerase: dapF (OHA_1_03032).
(9) meso-2,6-Diaminoheptanedioate => L-Lysine. meso-2,6-Diaminoheptanedioate <=> L-Lysine + CO2 (R00451, EC 4.1.1.20). Catalysed by diaminopimelate decarboxylase: lysA (OHA_1_02702).

[Histidine biosynthesis, PRPP => histidine (module M00026, complete in this genome)]
(1) 5-Phospho-alpha-D-ribose 1-diphosphate => 1-(5-Phospho-D-ribosyl)-ATP. 1-(5-Phospho-D-ribosyl)-ATP + Diphosphate <=> ATP + 5-Phospho-alpha-D-ribose 1-diphosphate (R01071, EC 2.4.2.17). Catalysed by ATP phosphoribosyltransferase: hisG (OHA_1_01897); ATP phosphoribosyltransferase regulatory subunit: hisZ (OHA_1_01896).
(2) 1-(5-Phospho-D-ribosyl)-ATP => Phosphoribosyl-AMP. 1-(5-Phospho-D-ribosyl)-ATP + H2O <=> Phosphoribosyl-AMP + Diphosphate (R04035, EC 3.6.1.31). Catalysed by phosphoribosyl-ATP pyrophosphohydrolase: hisE (OHA_1_03331).
(3) Phosphoribosyl-AMP => 5-(5-Phospho-D-ribosylaminoformimino)-1-(5-phosphoribosyl)-imidazole-4-carboxamide. Phosphoribosyl-AMP + H2O <=> 5-(5-Phospho-D-ribosylaminoformimino)-1-(5-phosphoribosyl)-imidazole-4-carboxamide (R04037, EC 3.5.4.19). Catalysed by phosphoribosyl-AMP cyclohydrolase: OHA_1_00843.
(4) 5-(5-Phospho-D-ribosylaminoformimino)-1-(5-phosphoribosyl)-imidazole-4-carboxamide <=> N-(5'-Phospho-D-1'-ribulosylformimino)-5-amino-1-(5''-phospho-D-ribosyl)-4-imidazolecarboxamide (R04640, EC 5.3.1.16). Catalysed by phosphoribosylformimino-5-aminoimidazole carboxamide ribotide isomerase: hisA_1 (OHA_1_01031), hisA_2 (OHA_1_03329).
(5) N-(5'-Phospho-D-1'-ribulosylformimino)-5-amino-1-(5''-phospho-D-ribosyl)-4-imidazolecarboxamide => D-erythro-1-(Imidazol-4-yl)glycerol 3-phosphate. N-(5'-Phospho-D-1'-ribulosylformimino)-5-amino-1-(5''-phospho-D-ribosyl)-4-imidazolecarboxamide + L-Glutamine <=> D-erythro-1-(Imidazol-4-yl)glycerol 3-phosphate + 1-(5'-Phosphoribosyl)-5-amino-4-imidazolecarboxamide + L-Glutamate (R04558, EC 4.3.2.10). Catalysed by imidazole glycerol-phosphate synthase subunit HisF: hisF (OHA_1_03330); imidazole glycerol-phosphate synthase subunit HisH: hisH1 (OHA_1_03328).
(6) D-erythro-1-(Imidazol-4-yl)glycerol 3-phosphate => 3-(Imidazol-4-yl)-2-oxopropyl phosphate. D-erythro-1-(Imidazol-4-yl)glycerol 3-phosphate <=> 3-(Imidazol-4-yl)-2-oxopropyl phosphate + H2O (R03457, EC 4.2.1.19). Catalysed by imidazoleglycerol-phosphate dehydratase: hisB (OHA_1_03326).
(7) 3-(Imidazol-4-yl)-2-oxopropyl phosphate => L-Histidinol phosphate. L-Histidinol phosphate + 2-Oxoglutarate <=> 3-(Imidazol-4-yl)-2-oxopropyl phosphate + L-Glutamate (R03243, EC 2.6.1.9). Catalysed by histidinol-phosphate aminotransferase: hisC2 (OHA_1_02761).
(8) L-Histidinol phosphate => L-Histidinol. L-Histidinol phosphate + H2O <=> L-Histidinol + Orthophosphate (R03013, EC 3.1.3.15). Catalysed by histidinol-phosphatase: hisN_2 (OHA_1_03519).
(9) L-Histidinol => L-Histidinal. L-Histidinol + NAD+ <=> L-Histidinal + NADH + H+ (R03012, EC 1.1.1.23). Catalysed by histidinol dehydrogenase: hisD_1 (OHA_1_01520), hisD_2 (OHA_1_03843).
(10) L-Histidinal => L-Histidine. L-Histidinal + H2O + NAD+ <=> L-Histidine + NADH + H+ (R01163, EC 1.1.1.23). Catalysed by histidinol dehydrogenase: hisD_1, hisD_2.

[Shikimate pathway, phosphoenolpyruvate + erythrose-4P => chorismate (module M00022, complete in this genome)]
(1) Phosphoenolpyruvate + D-Erythrose 4-phosphate => 2-Dehydro-3-deoxy-D-arabino-heptonate 7-phosphate. Phosphoenolpyruvate + D-Erythrose 4-phosphate + H2O <=> 2-Dehydro-3-deoxy-D-arabino-heptonate 7-phosphate + Orthophosphate (R01826, EC 2.5.1.54). Catalysed by 3-deoxy-7-phosphoheptulonate synthase: aroH (OHA_1_01392).
(2) 2-Dehydro-3-deoxy-D-arabino-heptonate 7-phosphate => 3-Dehydroquinate. 2-Dehydro-3-deoxy-D-arabino-heptonate 7-phosphate <=> 3-Dehydroquinate + Orthophosphate (R03083, EC 4.2.3.4). Catalysed by 3-dehydroquinate synthase: aroB (OHA_1_02664).
(3) 3-Dehydroquinate => 3-Dehydroshikimate. 3-Dehydroquinate <=> 3-Dehydroshikimate + H2O (R03084, EC 4.2.1.10). Catalysed by 3-dehydroquinate dehydratase II: aroQ (OHA_1_00539).
(4) 3-Dehydroshikimate => Shikimate. Shikimate + NADP+ <=> 3-Dehydroshikimate + NADPH + H+ (R02413, EC 1.1.1.25). Catalysed by shikimate dehydrogenase: aroE (OHA_1_02996).
(5) Shikimate => Shikimate 3-phosphate. ATP + Shikimate <=> ADP + Shikimate 3-phosphate (R02412, EC 2.7.1.71). Catalysed by shikimate kinase: aroK (OHA_1_02665).
(6) Shikimate 3-phosphate => 5-O-(1-Carboxyvinyl)-3-phosphoshikimate. Phosphoenolpyruvate + Shikimate 3-phosphate <=> Orthophosphate + 5-O-(1-Carboxyvinyl)-3-phosphoshikimate (R03460, EC 2.5.1.19). Catalysed by 3-phosphoshikimate 1-carboxyvinyltransferase: aroA (OHA_1_02966).
(7) 5-O-(1-Carboxyvinyl)-3-phosphoshikimate => Chorismate. 5-O-(1-Carboxyvinyl)-3-phosphoshikimate <=> Chorismate + Orthophosphate (R01714, EC 4.2.3.5). Catalysed by chorismate synthase: aroC (OHA_1_01777).

[Tryptophan biosynthesis, chorismate => tryptophan (module M00023, complete in this genome)]
(1) Chorismate => Anthranilate. Chorismate + Ammonia <=> Anthranilate + Pyruvate + H2O (R00985, EC 4.1.3.27). Catalysed by anthranilate synthase: trpE (OHA_1_01608). Alternatively: Chorismate + L-Glutamine <=> Anthranilate + Pyruvate + L-Glutamate (R00986, EC 4.1.3.27). Catalysed by anthranilate synthase: trpE.
(2) Anthranilate => N-(5-Phospho-D-ribosyl)anthranilate. N-(5-Phospho-D-ribosyl)anthranilate + Diphosphate <=> Anthranilate + 5-Phospho-alpha-D-ribose 1-diphosphate (R01073, EC 2.4.2.18). Catalysed by anthranilate phosphoribosyltransferase: trpD (OHA_1_00193).
(3) N-(5-Phospho-D-ribosyl)anthranilate <=> 1-(2-Carboxyphenylamino)-1-deoxy-D-ribulose 5-phosphate (R03509, EC 5.3.1.24). Catalysed by phosphoribosylanthranilate isomerase: trpF (OHA_1_02948).
(4) 1-(2-Carboxyphenylamino)-1-deoxy-D-ribulose 5-phosphate => Indoleglycerol phosphate. 1-(2-Carboxyphenylamino)-1-deoxy-D-ribulose 5-phosphate <=> Indoleglycerol phosphate + CO2 + H2O (R03508, EC 4.1.1.48). Catalysed by indole-3-glycerol phosphate synthase: trpC (OHA_1_00192).
(5) Indoleglycerol phosphate => L-Tryptophan. L-Serine + Indoleglycerol phosphate <=> L-Tryptophan + D-Glyceraldehyde 3-phosphate + H2O (R02722, EC 4.2.1.20). Catalysed by tryptophan synthase alpha chain: trpA (OHA_1_02951); tryptophan synthase beta chain: trpB (OHA_1_02949).

[Ornithine biosynthesis, glutamate => ornithine (module M00028, complete in this genome)]
(1) L-Glutamate => N-Acetyl-L-glutamate. Acetyl-CoA + L-Glutamate <=> CoA + N-Acetyl-L-glutamate (R00259, EC 2.3.1.1). Catalysed by glutamate N-acetyltransferase / amino-acid N-acetyltransferase: argJ (OHA_1_03448).
(2) N-Acetyl-L-glutamate => N-Acetyl-L-glutamate 5-phosphate. ATP + N-Acetyl-L-glutamate <=> ADP + N-Acetyl-L-glutamate 5-phosphate (R02649, EC 2.7.2.8). Catalysed by acetylglutamate kinase: argB (OHA_1_02547).
(3) N-Acetyl-L-glutamate 5-phosphate => N-Acetyl-L-glutamate 5-semialdehyde. N-Acetyl-L-glutamate 5-semialdehyde + Orthophosphate + NADP+ <=> N-Acetyl-L-glutamate 5-phosphate + NADPH + H+ (R03443, EC 1.2.1.38). Catalysed by N-acetyl-gamma-glutamyl-phosphate reductase: argC (OHA_1_02632).
(4) N-Acetyl-L-glutamate 5-semialdehyde => N-Acetylornithine. N-Acetylornithine + 2-Oxoglutarate <=> N-Acetyl-L-glutamate 5-semialdehyde + L-Glutamate (R02283, EC 2.6.1.11). Catalysed by acetylornithine/N-succinyldiaminopimelate aminotransferase: aruC.
(5) N-Acetylornithine => L-Ornithine. N-Acetylornithine + H2O <=> Acetate + L-Ornithine (R00669, EC 3.5.1.16). Catalysed by acetylornithine deacetylase: argE_1 (OHA_1_00477). Alternatively: N-Acetylornithine + L-Glutamate <=> L-Ornithine + N-Acetyl-L-glutamate (R02282, EC 2.3.1.35). Catalysed by glutamate N-acetyltransferase / amino-acid N-acetyltransferase: argJ.

[Glycolysis, core module involving three-carbon compounds (module M00002, complete in this genome)]
(1) Glycerone phosphate <=> D-Glyceraldehyde 3-phosphate. D-Glyceraldehyde 3-phosphate <=> Glycerone phosphate (R01015, EC 5.3.1.1). Catalysed by triosephosphate isomerase (TIM): tpiA (OHA_1_00195).
(2) D-Glyceraldehyde 3-phosphate <=> 3-Phospho-D-glyceroyl phosphate. D-Glyceraldehyde 3-phosphate + Orthophosphate + NAD+ <=> 3-Phospho-D-glyceroyl phosphate + NADH + H+ (R01061, EC 1.2.1.12). Catalysed by glyceraldehyde 3-phosphate dehydrogenase (phosphorylating): gapA (OHA_1_03706).
(3) 3-Phospho-D-glyceroyl phosphate <=> 3-Phospho-D-glycerate. ATP + 3-Phospho-D-glycerate <=> ADP + 3-Phospho-D-glyceroyl phosphate (R01512, EC 2.7.2.3). Catalysed by phosphoglycerate kinase: pgk (OHA_1_03707).
(4) 3-Phospho-D-glycerate <=> 2-Phospho-D-glycerate. 2-Phospho-D-glycerate <=> 3-Phospho-D-glycerate (R01518, EC 5.4.2.11). Catalysed by 2,3-bisphosphoglycerate-dependent phosphoglycerate mutase: gpmA (OHA_1_03595).
(5) 2-Phospho-D-glycerate <=> Phosphoenolpyruvate. 2-Phospho-D-glycerate <=> Phosphoenolpyruvate + H2O (R00658, EC 4.2.1.11). Catalysed by enolase 1/2/3: eno (OHA_1_00567).
(6) Phosphoenolpyruvate => Pyruvate. ATP + Pyruvate <=> ADP + Phosphoenolpyruvate (R00200, EC 2.7.1.40). Catalysed by pyruvate kinase: pykF (OHA_1_03532), pyk (OHA_1_04046).

[Threonine biosynthesis, aspartate => homoserine => threonine (module M00018, complete in this genome)]
(1) L-Aspartate => 4-Phospho-L-aspartate. Reaction R00480 (lysC), as in step 1 of module M00016.
(2) 4-Phospho-L-aspartate => L-Aspartate 4-semialdehyde. Reaction R02291 (asd2), as in step 2 of module M00016.
(3) L-Aspartate 4-semialdehyde => L-Homoserine. L-Homoserine + NAD+ <=> L-Aspartate 4-semialdehyde + NADH + H+ (R01773, EC 1.1.1.3). Catalysed by homoserine dehydrogenase: hom (OHA_1_00832). Alternatively: L-Homoserine + NADP+ <=> L-Aspartate 4-semialdehyde + NADPH + H+ (R01775, EC 1.1.1.3). Catalysed by homoserine dehydrogenase: hom.
(4) L-Homoserine => O-Phospho-L-homoserine. ATP + L-Homoserine <=> ADP + O-Phospho-L-homoserine (R01771, EC 2.7.1.39). Catalysed by homoserine kinase type II: thrB (OHA_1_01822).
(5) O-Phospho-L-homoserine => L-Threonine. O-Phospho-L-homoserine + H2O <=> L-Threonine + Orthophosphate (R01466, EC 4.2.3.1). Catalysed by threonine synthase: thrC (OHA_1_01829).

[Pentose phosphate pathway, non-oxidative phase, fructose-6P => ribose-5P (module M00007, complete in this genome)]
(1) D-Fructose 6-phosphate + D-Glyceraldehyde 3-phosphate <=> D-Erythrose 4-phosphate + D-Xylulose 5-phosphate (R01067, EC 2.2.1.1). Catalysed by transketolase: tktA (OHA_1_03705).
(2) D-Erythrose 4-phosphate + D-Fructose 6-phosphate <=> Sedoheptulose 7-phosphate + D-Glyceraldehyde 3-phosphate. Sedoheptulose 7-phosphate + D-Glyceraldehyde 3-phosphate <=> D-Erythrose 4-phosphate + D-Fructose 6-phosphate (R08575, EC 2.2.1.2). Catalysed by transaldolase: tal (OHA_1_01955).
(3) Sedoheptulose 7-phosphate + D-Glyceraldehyde 3-phosphate <=> D-Ribose 5-phosphate + D-Xylulose 5-phosphate (R01641, EC 2.2.1.1). Catalysed by transketolase: tktA.
(4) D-Xylulose 5-phosphate <=> D-Ribulose 5-phosphate. D-Ribulose 5-phosphate <=> D-Xylulose 5-phosphate (R01529, EC 5.1.3.1). Catalysed by ribulose-phosphate 3-epimerase: rpe_1 (OHA_1_03131), rpe (OHA_1_04326).
(5) D-Ribulose 5-phosphate <=> D-Ribose 5-phosphate. D-Ribose 5-phosphate <=> D-Ribulose 5-phosphate (R01056, EC 5.3.1.6). Catalysed by ribose 5-phosphate isomerase A: rpiA (OHA_1_01397).

[Serine biosynthesis, glycerate-3P => serine (module M00020, complete in this genome)]
(1) 3-Phospho-D-glycerate <=> 3-Phosphonooxypyruvate. 3-Phospho-D-glycerate + NAD+ <=> 3-Phosphonooxypyruvate + NADH + H+ (R01513, EC 1.1.1.95). Catalysed by D-3-phosphoglycerate dehydrogenase / 2-oxoglutarate reductase: hprA (OHA_1_03722).
(2) 3-Phosphonooxypyruvate <=> O-Phospho-L-serine. O-Phospho-L-serine + 2-Oxoglutarate <=> 3-Phosphonooxypyruvate + L-Glutamate (R04173, EC 2.6.1.52). Catalysed by phosphoserine aminotransferase: serC (OHA_1_03720).
(3) O-Phospho-L-serine => L-Serine. O-Phospho-L-serine + H2O <=> L-Serine + Orthophosphate (R00582, EC 3.1.3.3). Catalysed by phosphoserine phosphatase: serB (OHA_1_04210).

[Citrate cycle, first carbon oxidation, oxaloacetate => 2-oxoglutarate (module M00010, complete in this genome)]
(1) Oxaloacetate + Acetyl-CoA => Citrate. Citrate + CoA <=> Acetyl-CoA + H2O + Oxaloacetate (R00351, EC 2.3.3.1). Catalysed by citrate synthase: gltA (OHA_1_00134).
(2) Citrate => Isocitrate. Citrate <=> cis-Aconitate + H2O (R01325, EC 4.2.1.3). Catalysed by aconitate hydratase: acnA (OHA_1_03013). Then: Isocitrate <=> cis-Aconitate + H2O (R01900, EC 4.2.1.3). Catalysed by aconitate hydratase: acnA. Alternatively: Citrate <=> Isocitrate (R01324, EC 4.2.1.3). Catalysed by aconitate hydratase: acnA.
(3) Isocitrate => 2-Oxoglutarate. Isocitrate + NADP+ <=> Oxalosuccinate + NADPH + H+ (R01899, EC 1.1.1.42). Catalysed by isocitrate dehydrogenase: icd (OHA_1_00014). Then: Oxalosuccinate <=> 2-Oxoglutarate + CO2 (R00268, EC 1.1.1.42). Catalysed by isocitrate dehydrogenase: icd. Alternatively: Isocitrate + NADP+ <=> 2-Oxoglutarate + CO2 + NADPH + H+ (R00267, EC 1.1.1.42). Catalysed by isocitrate dehydrogenase: icd.

[Proline biosynthesis, glutamate => proline (module M00015, complete in this genome)]
(1) L-Glutamate => L-Glutamyl 5-phosphate. ATP + L-Glutamate <=> ADP + L-Glutamyl 5-phosphate (R00239, EC 2.7.2.11). Catalysed by glutamate 5-kinase: proB (OHA_1_03110).
(2) L-Glutamyl 5-phosphate => L-Glutamate 5-semialdehyde. L-Glutamate 5-semialdehyde + Orthophosphate + NADP+ <=> L-Glutamyl 5-phosphate + NADPH + H+ (R03313, EC 1.2.1.41). Catalysed by glutamate-5-semialdehyde dehydrogenase: proA_1 (OHA_1_03109).
(3) L-Glutamate 5-semialdehyde => (S)-1-Pyrroline-5-carboxylate. L-Glutamate 5-semialdehyde <=> (S)-1-Pyrroline-5-carboxylate + H2O (R03314). Non-enzymatic.
(4) (S)-1-Pyrroline-5-carboxylate => L-Proline. L-Proline + NADP+ <=> (S)-1-Pyrroline-5-carboxylate + NADPH + H+ (R01251, EC 1.5.1.2). Catalysed by pyrroline-5-carboxylate reductase: proC (OHA_1_02211).

[Arginine biosynthesis, ornithine => arginine (module M00844, complete in this genome)]
(1) Carbamoyl phosphate + L-Ornithine => L-Citrulline. Carbamoyl phosphate + L-Ornithine <=> Orthophosphate + L-Citrulline (R01398, EC 2.1.3.3). Catalysed by ornithine carbamoyltransferase: argF (OHA_1_03336).
(2) L-Citrulline + L-Aspartate => N-(L-Arginino)succinate. ATP + L-Citrulline + L-Aspartate <=> AMP + Diphosphate + N-(L-Arginino)succinate (R01954, EC 6.3.4.5). Catalysed by argininosuccinate synthase: argG (OHA_1_02606).
(3) N-(L-Arginino)succinate => L-Arginine + Fumarate. N-(L-Arginino)succinate <=> Fumarate + L-Arginine (R01086, EC 4.3.2.1). Catalysed by argininosuccinate lyase: argH1 (OHA_1_02704).

[Cysteine biosynthesis, serine => cysteine (module M00021, complete in this genome)]
(1) L-Serine => O-Acetyl-L-serine. L-Serine + Acetyl-CoA <=> O-Acetyl-L-serine + CoA (R00586, EC 2.3.1.30). Catalysed by serine O-acetyltransferase: cysE_1 (OHA_1_00075), cysE_2 (OHA_1_01554).
(2) O-Acetyl-L-serine + Hydrogen sulfide => L-Cysteine. O-Acetyl-L-serine + Hydrogen sulfide <=> L-Cysteine + Acetate (R00897, EC 2.5.1.47). Catalysed by cysteine synthase: cysK (OHA_1_00530), cysK1 (OHA_1_02992).

[Methionine biosynthesis, aspartate => homoserine => methionine (module M00017, partly present)]
(1) L-Aspartate => 4-Phospho-L-aspartate. Reaction R00480 (lysC), as in step 1 of module M00016.
(2) 4-Phospho-L-aspartate => L-Aspartate 4-semialdehyde. Reaction R02291 (asd2), as in step 2 of module M00016.
(3) L-Aspartate 4-semialdehyde => L-Homoserine. Reaction R01773 (hom), as in step 3 of module M00018. Alternatively: Reaction R01775 (hom), as in step 3 of module M00018.
(4) L-Homoserine => O-Succinyl-L-homoserine. Succinyl-CoA + L-Homoserine <=> CoA + O-Succinyl-L-homoserine (R01777, EC 2.3.1.46). Catalysed by homoserine O-acetyltransferase/O-succinyltransferase: metX (OHA_1_02759).
(5) O-Succinyl-L-homoserine => L-Cystathionine. Reaction R03260. No gene is listed for this step.
(6) From the product of step 3: L-Homoserine => O-Phospho-L-homoserine. Reaction R01771 (thrB), as in step 4 of module M00018.
(7) O-Phospho-L-homoserine => L-Cystathionine. Reaction R13363. No gene is listed for this step.
(8) L-Cystathionine => L-Homocysteine. L-Cystathionine + H2O <=> L-Homocysteine + Ammonia + Pyruvate (R01286, EC 4.4.1.13). Catalysed by cysteine-S-conjugate beta-lyase: metC (OHA_1_00569).
(9) L-Homocysteine => L-Methionine. 5-Methyltetrahydrofolate + L-Homocysteine <=> Tetrahydrofolate + L-Methionine (R00946, EC 2.1.1.13). Catalysed by 5-methyltetrahydrofolate--homocysteine methyltransferase: metH_1 (OHA_1_02122), metH_2 (OHA_1_02125).

[Phenylalanine biosynthesis, chorismate => phenylpyruvate => phenylalanine (module M00024, partly present)]
(1) Chorismate <=> Prephenate (R01715, EC 5.4.99.5). Catalysed by chorismate mutase: tyrA (OHA_1_03041); chorismate mutase / prephenate dehydratase: OHA_1_02760.
(2) Prephenate => Phenylpyruvate. Prephenate <=> Phenylpyruvate + H2O + CO2 (R01373, EC 4.2.1.51). Catalysed by prephenate dehydratase: pheA (OHA_1_02292); chorismate mutase / prephenate dehydratase: OHA_1_02760.
(3) Phenylpyruvate => L-Phenylalanine. L-Phenylalanine + 2-Oxoglutarate <=> Phenylpyruvate + L-Glutamate (R00694, EC 2.6.1.1, 2.6.1.9). Catalysed by aspartate aminotransferase: aspC_2 (OHA_1_02621), aspC_4 (OHA_1_03756); histidinol-phosphate aminotransferase: hisC2.

[Formaldehyde assimilation, ribulose monophosphate pathway (module M00345, partly present)]
(1) D-Ribulose 5-phosphate + Formaldehyde <=> D-arabino-Hex-3-ulose 6-phosphate. Reaction R05338. No gene is listed for this step.
(2) D-arabino-Hex-3-ulose 6-phosphate <=> D-Fructose 6-phosphate (R05339, EC 5.3.1.27). Catalysed by 6-phospho-3-hexuloisomerase: hxlB (OHA_1_04238).
(3) D-Fructose 6-phosphate <=> D-Fructose 1,6-bisphosphate. ATP + D-Fructose 6-phosphate <=> ADP + D-Fructose 1,6-bisphosphate (R00756, EC 2.7.1.11). Catalysed by 6-phosphofructokinase 2: pfkB (OHA_1_01243).
(4) D-Fructose 1,6-bisphosphate <=> D-Glyceraldehyde 3-phosphate. D-Fructose 1,6-bisphosphate <=> Glycerone phosphate + D-Glyceraldehyde 3-phosphate (R01068, EC 4.1.2.13). Catalysed by fructose-bisphosphate aldolase, class II: fba (OHA_1_04309).

[Isoleucine biosynthesis, pyruvate => 2-oxobutanoate (module M00535, partly present)]
(1) Pyruvate => (R)-2-Methylmalate. Reaction R07399. No gene is listed for this step.
(2) (R)-2-Methylmalate => 2-Methylmaleate. (R)-2-Methylmalate <=> 2-Methylmaleate + H2O (R03896, EC 4.2.1.35). Catalysed by 3-isopropylmalate/(R)-2-methylmalate dehydratase large subunit: leuC (OHA_1_03087); 3-isopropylmalate/(R)-2-methylmalate dehydratase small subunit: leuD (OHA_1_02636).
(3) 2-Methylmaleate => D-erythro-3-Methylmalate. 2-Methylmaleate + H2O <=> D-erythro-3-Methylmalate (R03898, EC 4.2.1.35). Catalysed by 3-isopropylmalate/(R)-2-methylmalate dehydratase large subunit: leuC; 3-isopropylmalate/(R)-2-methylmalate dehydratase small subunit: leuD.
(4) D-erythro-3-Methylmalate => 2-Oxobutanoate. 2-Oxobutanoate + CO2 + NADH + H+ <=> D-erythro-3-Methylmalate + NAD+ (R00994, EC 1.1.1.85). Catalysed by 3-isopropylmalate dehydrogenase: leuB (OHA_1_03090).

[Further reactions]
N-Acetyl-L-citrulline => L-Citrulline. N-Acetyl-L-citrulline + H2O <=> Acetate + L-Citrulline (R09107, EC 3.5.1.16). Catalysed by acetylornithine deacetylase: argE_1.
L-Threonine => 2-Oxobutanoate. L-Threonine <=> 2-Oxobutanoate + Ammonia (R00996, EC 4.3.1.19). Catalysed by threonine dehydratase: fabG (OHA_1_00068), tdcB_1 (OHA_1_00296), tdcB_2 (OHA_1_04373).
L-Methionine => S-Adenosyl-L-methionine. Orthophosphate + Diphosphate + S-Adenosyl-L-methionine <=> ATP + L-Methionine + H2O (R00177, EC 2.5.1.6). Catalysed by S-adenosylmethionine synthetase: metK (OHA_1_03360).
L-Arginine => L-Ornithine + Urea. L-Arginine + H2O <=> L-Ornithine + Urea (R00551, EC 3.5.3.1). Catalysed by arginase: arcA_1 (OHA_1_00571).
Prephenate => 3-(4-Hydroxyphenyl)pyruvate. Prephenate + NAD+ <=> 3-(4-Hydroxyphenyl)pyruvate + CO2 + NADH + H+ (R01728, EC 1.3.1.12). Catalysed by cyclohexadieny/prephenate dehydrogenase: OHA_1_02762.
3-(4-Hydroxyphenyl)pyruvate => L-Tyrosine. L-Tyrosine + 2-Oxoglutarate <=> 3-(4-Hydroxyphenyl)pyruvate + L-Glutamate (R00734, EC 2.6.1.1, 2.6.1.9). Catalysed by aspartate aminotransferase: aspC_2, aspC_4; histidinol-phosphate aminotransferase: hisC2.
L-Arogenate => L-Tyrosine. L-Arogenate + NAD+ <=> L-Tyrosine + CO2 + NADH + H+ (R00732, EC 1.3.1.43). Catalysed by cyclohexadieny/prephenate dehydrogenase: OHA_1_02762.
L-Arogenate => L-Phenylalanine. L-Arogenate <=> L-Phenylalanine + H2O + CO2 (R00691, EC 4.2.1.51). Catalysed by prephenate dehydratase: pheA; chorismate mutase / prephenate dehydratase: OHA_1_02760.
D-Ribose 5-phosphate => 5-Phospho-alpha-D-ribose 1-diphosphate. ATP + D-Ribose 5-phosphate <=> AMP + 5-Phospho-alpha-D-ribose 1-diphosphate (R01049, EC 2.7.6.1). Catalysed by ribose-phosphate pyrophosphokinase: prs (OHA_1_02220).
Pyruvate => Oxaloacetate. ATP + Pyruvate + HCO3- <=> ADP + Orthophosphate + Oxaloacetate (R00344, EC 6.4.1.1). Catalysed by pyruvate carboxylase: cfiB (OHA_1_02911).
3-Methyl-2-oxobutanoic acid => alpha-Isopropylmalate. alpha-Isopropylmalate + CoA <=> Acetyl-CoA + 3-Methyl-2-oxobutanoic acid + H2O (R01213, EC 2.3.3.13). Catalysed by 2-isopropylmalate synthase: leuA_1 (OHA_1_00377), leuA (OHA_1_04229).
alpha-Isopropylmalate => (2R,3S)-3-Isopropylmalate. (2R,3S)-3-Isopropylmalate <=> alpha-Isopropylmalate (R10170, EC 4.2.1.33). Catalysed by 3-isopropylmalate/(R)-2-methylmalate dehydratase large subunit: leuC; 3-isopropylmalate/(R)-2-methylmalate dehydratase small subunit: leuD.
(2R,3S)-3-Isopropylmalate => 4-Methyl-2-oxopentanoate. (2R,3S)-3-Isopropylmalate + NAD+ <=> 4-Methyl-2-oxopentanoate + CO2 + NADH + H+ (R10052, EC 1.1.1.85). Catalysed by 3-isopropylmalate dehydrogenase: leuB.
L-Aspartate <=> Oxaloacetate. L-Aspartate + 2-Oxoglutarate <=> Oxaloacetate + L-Glutamate (R00355, EC 2.6.1.1). Catalysed by aspartate aminotransferase: aspC_2, aspC_4.
L-Aspartate => L-Asparagine. ATP + L-Aspartate + L-Glutamine + H2O <=> AMP + Diphosphate + L-Asparagine + L-Glutamate (R00578, EC 6.3.5.4). Catalysed by asparagine synthase (glutamine-hydrolysing): asnB_1 (OHA_1_00108), asnB_2 (OHA_1_00178), asnH (OHA_1_00596), asnO_1 (OHA_1_01583), asnO_2 (OHA_1_01810), asnB_3 (OHA_1_02512), asnO_3 (OHA_1_03859).
L-Glutamate => L-Glutamine. ATP + L-Glutamate + Ammonia <=> ADP + Orthophosphate + L-Glutamine (R00253, EC 6.3.1.2). Catalysed by glutamine synthetase: glnA (OHA_1_00390), glnA_2 (OHA_1_01315), glnA_3 (OHA_1_02013), puuA_1 (OHA_1_02981), glnT (OHA_1_03153), puuA_2 (OHA_1_03944), puuA_3 (OHA_1_03946), puuA_4 (OHA_1_04388).
L-Glutamine => L-Glutamate. 2 L-Glutamate + NADP+ <=> L-Glutamine + 2-Oxoglutarate + NADPH + H+ (R00114, EC 1.4.1.13). Catalysed by glutamate synthase (NADPH) large chain: gltB (OHA_1_03515); glutamate synthase (NADPH) small chain: gltD (OHA_1_03512).
L-Threonine <=> Glycine. L-Threonine <=> Glycine + Acetaldehyde (R00751, EC 4.1.2.48). Catalysed by threonine aldolase: ltaE (OHA_1_03516).
Glycine <=> L-Serine. 5,10-Methylenetetrahydrofolate + Glycine + H2O <=> Tetrahydrofolate + L-Serine (R00945, EC 2.1.2.1). Catalysed by glycine hydroxymethyltransferase: glyA (OHA_1_00522).
L-Serine => Pyruvate. L-Serine <=> Pyruvate + Ammonia (R00220, EC 4.3.1.17, 4.3.1.19). Catalysed by L-serine dehydratase: sdaA (OHA_1_00815); threonine dehydratase: fabG, tdcB_1, tdcB_2.
L-Ornithine => L-Proline. L-Ornithine <=> L-Proline + Ammonia (R00671, EC 4.3.1.12). Catalysed by ornithine cyclodeaminase: rapL (OHA_1_00570).
(S)-1-Pyrroline-5-carboxylate => L-Proline. L-Proline + NAD+ <=> (S)-1-Pyrroline-5-carboxylate + NADH + H+ (R01248, EC 1.5.1.2). Catalysed by pyrroline-5-carboxylate reductase: proC.
O-Phospho-L-serine => L-Cysteine. O-Phospho-L-serine + Hydrogen sulfide <=> L-Cysteine + Orthophosphate (R07274, EC 2.5.1.47). Catalysed by cysteine synthase: cysK, cysK1.
L-Histidinol => L-Histidine. L-Histidinol + 2 NAD+ + H2O <=> L-Histidine + 2 NADH + 2 H+ (R01158, EC 1.1.1.23). Catalysed by histidinol dehydrogenase: hisD_1, hisD_2.
L-Leucine <=> 4-Methyl-2-oxopentanoate. L-Leucine + 2-Oxoglutarate <=> 4-Methyl-2-oxopentanoate + L-Glutamate (R01090, EC 2.6.1.42). Catalysed by branched-chain amino acid aminotransferase: dat_2, ilvE_1, ilvE_2, ilvE_3.

[Modules complete in this genome]
Valine/isoleucine biosynthesis, pyruvate => valine / 2-oxobutanoate => isoleucine (M00019)
Serine biosynthesis, glycerate-3P => serine (M00020)
Cysteine biosynthesis, serine => cysteine (M00021)
Shikimate pathway, phosphoenolpyruvate + erythrose-4P => chorismate (M00022)
Tryptophan biosynthesis, chorismate => tryptophan (M00023)
Histidine biosynthesis, PRPP => histidine (M00026)
Ornithine biosynthesis, glutamate => ornithine (M00028)
Citrate cycle, first carbon oxidation, oxaloacetate => 2-oxoglutarate (M00010)
Glycolysis, core module involving three-carbon compounds (M00002)
PRPP biosynthesis, ribose-5P => PRPP (M00005)
Pentose phosphate pathway, non-oxidative phase, fructose-6P => ribose-5P (M00007)
Proline biosynthesis, glutamate => proline (M00015)
Lysine biosynthesis, succinyl-DAP pathway, aspartate => lysine (M00016)
Threonine biosynthesis, aspartate => homoserine => threonine (M00018)
Isoleucine biosynthesis, threonine => 2-oxobutanoate => isoleucine (M00570)
Leucine biosynthesis, 2-oxoisovalerate => 2-oxoisocaproate (M00432)
Arginine biosynthesis, ornithine => arginine (M00844)
